Pentose phosphate pathway - Sphingobium sp. CAP-1
KEGG pathway spca00030
Organism: Sphingobium sp. CAP-1 (Prokaryotes > Bacteria > Alphaproteobacteria > Sphingobium)
Derived from the reference map by orthology, which does not show that the pathway is active here.
Only part of this genome's gene assignments is listed here.
Class: Metabolism > Carbohydrate metabolism

The pentose phosphate pathway is a process of glucose turnover that produces NADPH as reducing equivalents and pentoses as essential parts of nucleotides. There are two different phases in the pathway. One is irreversible oxidative phase in which glucose-6P is converted to ribulose-5P by oxidative decarboxylation, and NADPH is generated. The other is reversible non-oxidative phase in which phosphorylated sugars are interconverted to generate xylulose-5P, ribulose-5P, and ribose-5P. Phosphoribosyl pyrophosphate (PRPP) formed from ribose-5P is an activated compound used in the biosynthesis of histidine and purine/pyrimidine nucleotides. This pathway map also shows the Entner-Doudoroff pathway where 6-P-gluconate is dehydrated and then cleaved into pyruvate and glyceraldehyde-3P.

Pentose phosphate pathway, non-oxidative phase, fructose-6P => ribose-5P (module M00007, complete in this genome):
1) D-Fructose 6-phosphate + D-Glyceraldehyde 3-phosphate <=> D-Erythrose 4-phosphate + D-Xylulose 5-phosphate (R01067, EC 2.2.1.1). Catalysed by transketolase: tkt (GL174_04050).
2) D-Erythrose 4-phosphate + D-Fructose 6-phosphate <=> Sedoheptulose 7-phosphate + D-Glyceraldehyde 3-phosphate. Sedoheptulose 7-phosphate + D-Glyceraldehyde 3-phosphate <=> D-Erythrose 4-phosphate + D-Fructose 6-phosphate (R08575, EC 2.2.1.2). Catalysed by transaldolase: fsa (GL174_07780).
3) Sedoheptulose 7-phosphate + D-Glyceraldehyde 3-phosphate <=> D-Ribose 5-phosphate + D-Xylulose 5-phosphate (R01641, EC 2.2.1.1). Catalysed by transketolase: tkt.
4) D-Xylulose 5-phosphate <=> D-Ribulose 5-phosphate. Reaction R01529.
5) D-Ribulose 5-phosphate <=> D-Ribose 5-phosphate. D-Ribose 5-phosphate <=> D-Ribulose 5-phosphate (R01056, EC 5.3.1.6). Catalysed by ribose 5-phosphate isomerase B: rpiB (GL174_04150).

Entner-Doudoroff pathway, glucose-6P => glyceraldehyde-3P + pyruvate (module M00008, complete in this genome):
1) beta-D-Glucose 6-phosphate => D-Glucono-1,5-lactone 6-phosphate. beta-D-Glucose 6-phosphate + NADP+ <=> D-Glucono-1,5-lactone 6-phosphate + NADPH + H+ (R02736, EC 1.1.1.363, 1.1.1.49). Catalysed by glucose-6-phosphate 1-dehydrogenase: zwf (GL174_06390).
2) D-Glucono-1,5-lactone 6-phosphate => 6-Phospho-D-gluconate. D-Glucono-1,5-lactone 6-phosphate + H2O <=> 6-Phospho-D-gluconate (R02035, EC 3.1.1.31). Catalysed by 6-phosphogluconolactonase: pgl (GL174_06350).
3) 6-Phospho-D-gluconate => 2-Dehydro-3-deoxy-6-phospho-D-gluconate. Reaction R02036.
4) 2-Dehydro-3-deoxy-6-phospho-D-gluconate <=> D-Glyceraldehyde 3-phosphate + Pyruvate (R05605, EC 4.1.2.14). Catalysed by 2-dehydro-3-deoxyphosphogluconate aldolase / (4S)-4-hydroxy-2-oxoglutarate aldolase: eda (GL174_06405).

Further reactions:
  beta-D-Glucose 6-phosphate => D-Glucono-1,5-lactone 6-phosphate. beta-D-Glucose 6-phosphate + NAD+ <=> D-Glucono-1,5-lactone 6-phosphate + NADH + H+ (R10907, EC 1.1.1.363). Catalysed by glucose-6-phosphate 1-dehydrogenase: zwf.
  D-Ribose 5-phosphate <=> 5-Phospho-alpha-D-ribose 1-diphosphate. ATP + D-Ribose 5-phosphate <=> AMP + 5-Phospho-alpha-D-ribose 1-diphosphate (R01049, EC 2.7.6.1). Catalysed by ribose-phosphate pyrophosphokinase: prs (GL174_11435).
  D-Fructose 1,6-bisphosphate => D-Fructose 6-phosphate. D-Fructose 1,6-bisphosphate + H2O <=> D-Fructose 6-phosphate + Orthophosphate (R00762, EC 3.1.3.11). Catalysed by fructose-1,6-bisphosphatase II / sedoheptulose-1,7-bisphosphatase: glpX (GL174_09875).

Modules complete in this genome:
  PRPP biosynthesis, ribose-5P => PRPP (M00005)
  Pentose phosphate pathway, non-oxidative phase, fructose-6P => ribose-5P (M00007)
  Entner-Doudoroff pathway, glucose-6P => glyceraldehyde-3P + pyruvate (M00008)
